Glycine and Serine Metabolism in an organism or community that the file does not name
Subsystem of AalgeraePRA109 (maureencarey/paradigm), a genome-scale metabolic model of an organism or community that the file does not name. It holds 5 reactions and 3 genes.
The model file names no subsystems; reactions are grouped by the subsystem or pathway that their identifiers have in BiGG, VMH, KEGG or MetaCyc, so a group may be only a fragment of its pathway.

- 3-Phospho-D-glycerate + NAD+ -> 3-Phosphohydroxypyruvate + H+ + NADH in the cytoplasm. Phosphoglycerate dehydrogenase (EC 1.1.1.95), no gene assigned. Rhea 12642, 12641; KEGG R01513; MetaNetX MNXR102527.
- 3-Phosphohydroxypyruvate + L-Glutamate -> 2-Oxoglutarate + O-Phospho-L-serine in the cytoplasm. Phosphoserine transaminase (EC 2.6.1.52), no gene assigned. Rhea 14330, 14331; KEGG R04173; MetaNetX MNXR103225.
- H2O + O-Phospho-L-serine -> Phosphate + L-Serine in the cytoplasm. Phosphoserine phosphatase (L-serine) (EC 3.1.3.3), no gene assigned. Rhea 21209, 21211; KEGG R00582; MetaNetX MNXR103260.
- L-Serine + 5,6,7,8-Tetrahydrofolate -> Glycine + H2O + 5,10-Methylenetetrahydrofolate in the cytoplasm. Glycine hydroxymethyltransferase, reversible (EC 2.1.2.1), encoded by H311_00144-t26_1-p1 or H311_00146-t26_1-p1. Rhea 15484, 15483; KEGG R00945; MetaNetX MNXR100142.
- Acetyl-CoA + Glycine -> L-2-Amino-3-oxobutanoate + CoA in the cytoplasm. Glycine C-acetyltransferase (EC 2.3.1.29, 2.3.1.37), encoded by H311_04564-t26_1-p1. Rhea 20736, 20738; KEGG R00371; MetaNetX MNXR100313.